One subsystem of GCF_001422865 (apachecolab/GEM-Generation-Pipeline), a genome-scale metabolic model of an organism or community that the file does not name: 15 reactions and 18 genes.
The model file names no subsystems; reactions are grouped by the subsystem or pathway that their identifiers have in BiGG, VMH, KEGG or MetaCyc, so a group may be only a fragment of its pathway.

1. Oxoglutarate dehydrogenase (dihydrolipoamide S-succinyltransferase), EC 2.3.1.61
   CoA + S Succinyldihydrolipoamide → Dihydrolipoamide + Succinyl-CoA  (cytosol)
   Genes: WP_056576308.1

2. Succinyl-CoA synthetase (ADP-forming), EC 6.2.1.5
   ATP + CoA + Succinate ⇌ ADP + Phosphate + Succinyl-CoA  (cytosol)
   Genes: WP_055969374.1 and WP_235497454.1

3. Fumarate reductase, EC 1.3.99.1
   2-Demethylmenaquinol 8 + Fumarate → 2-Demethylmenaquinone 8 + Succinate  (cytosol)

4. Fumarase, EC 4.2.1.2
   Fumarate + H2O ⇌ L-Malate  (cytosol)
   Genes: WP_056575627.1 or WP_056575629.1

5. Malate dehydrogenase, EC 1.1.1.299, 1.1.1.37
   L-Malate + NAD+ ⇌ H+ + NADH + Oxaloacetate  (cytosol)
   Genes: WP_056574640.1

6. Citrate synthase, EC 2.3.3.1, 2.3.3.16, 2.3.3.3
   Acetyl-CoA + H2O + Oxaloacetate → Citrate + CoA + H+  (cytosol)
   Genes: WP_055969195.1 or WP_082480663.1

7. Aconitate hydratase, EC 4.2.1.3
   Citrate ⇌ Isocitrate  (cytosol)
   Genes: WP_156364784.1

8. Isocitrate dehydrogenase (NADP), EC 1.1.1.42
   Isocitrate + NADP+ ⇌ 2-Oxoglutarate + CO2 + NADPH  (cytosol)
   Genes: WP_055969343.1

9. 2-Oxogluterate dehydrogenase, EC 1.2.1.52, 1.2.4.2, 1.8.1.4, 2.3.1.61
   2-Oxoglutarate + CoA + NAD+ → CO2 + NADH + Succinyl-CoA  (cytosol)
   Genes: WP_056574514.1 or WP_156366909.1

10. MNXR84838
   2-Oxoglutarate + CoA + 2 Oxidized ferredoxin → CO2 + 2 Reduced ferredoxin + H+ + Succinyl-CoA  (cytosol)
   Genes: WP_235497729.1

11. 2 oxoglutarate decarboxylase, EC 4.1.1.71
   2-Oxoglutarate + H+ → CO2 + Succinic semialdehyde  (cytosol)
   Genes: WP_056573337.1 or WP_235497729.1

12. Aconitase (half-reaction A, Citrate hydro-lyase), EC 4.2.1.3
   Citrate ⇌ Cis-Aconitate + H2O  (cytosol)

13. Citrate lyase, EC 4.1.3.6
   Citrate → Acetate + Oxaloacetate  (cytosol)
   Genes: WP_056574267.1 or WP_082480601.1 or WP_235497459.1

14. Malate dehydrogenase (ubiquinone 8 as acceptor)
   L-Malate + Ubiquinone-8 → Oxaloacetate + Ubiquinol-8  (cytosol)
   Genes: WP_235497451.1

15. Malate dehydrogenase (menaquinone 8 as acceptor)
   L-Malate + Menaquinone 8 → Menaquinol 8 + Oxaloacetate  (cytosol)
   Genes: WP_235497451.1

Genes: WP_156364784.1, WP_056574514.1, WP_156366909.1, WP_056576308.1, WP_056574267.1, WP_082480601.1, WP_235497459.1, WP_055969195.1, WP_082480663.1, WP_056575627.1, WP_056575629.1, WP_055969343.1, WP_235497729.1, WP_056574640.1, WP_235497451.1, WP_056573337.1, WP_055969374.1, WP_235497454.1

Subsystem: Citric Acid Cycle